Pathway: Folate biosynthesis - Methylomonas sp. DH-1
KEGG pathway mdh00790
Organism: Methylomonas sp. DH-1 (Prokaryotes > Bacteria > other Gammaproteobacteria > Methylomonas)
Genes are placed on KEGG's reference pathway by orthology. The organism may not use every step.
Only part of this genome's gene assignments is listed here.
Class: Metabolism > Metabolism of cofactors and vitamins

PreQ1 biosynthesis, GTP => 7-Aminomethyl-7-deazaguanine (module M00988, complete in this genome):
1. GTP => Formamidopyrimidine nucleoside triphosphate. GTP + H2O <=> Formamidopyrimidine nucleoside triphosphate (R00428, EC 3.5.4.16). Catalysed by GTP cyclohydrolase IA: AYM39_06670.
2. Formamidopyrimidine nucleoside triphosphate => 2,5-Diaminopyrimidine nucleoside triphosphate. Formamidopyrimidine nucleoside triphosphate + H2O <=> 2,5-Diaminopyrimidine nucleoside triphosphate + Formate (R05046, EC 3.5.4.16). Catalysed by GTP cyclohydrolase IA: AYM39_06670.
3. 2,5-Diaminopyrimidine nucleoside triphosphate <=> 2,5-Diamino-6-(5'-triphosphoryl-3',4'-trihydroxy-2'-oxopentyl)-amino-4-oxopyrimidine (R05048, EC 3.5.4.16). Catalysed by GTP cyclohydrolase IA: AYM39_06670.
4. 2,5-Diamino-6-(5'-triphosphoryl-3',4'-trihydroxy-2'-oxopentyl)-amino-4-oxopyrimidine => 7,8-Dihydroneopterin 3'-triphosphate. 7,8-Dihydroneopterin 3'-triphosphate + H2O <=> 2,5-Diamino-6-(5'-triphosphoryl-3',4'-trihydroxy-2'-oxopentyl)-amino-4-oxopyrimidine (R04639, EC 3.5.4.16). Catalysed by GTP cyclohydrolase IA: AYM39_06670.
5. 7,8-Dihydroneopterin 3'-triphosphate => 6-Carboxy-5,6,7,8-tetrahydropterin. Reaction R09959.
6. 6-Carboxy-5,6,7,8-tetrahydropterin => 7-Carboxy-7-carbaguanine. Reaction R10002.
7. 7-Carboxy-7-carbaguanine => 7-Cyano-7-carbaguanine. Reaction R09978.
8. 7-Cyano-7-carbaguanine => 7-Aminomethyl-7-carbaguanine. Reaction R07605.

Further reactions:
  7,8-Dihydroneopterin 3'-triphosphate => 7,8-Dihydroneopterin. 7,8-Dihydroneopterin 3'-triphosphate + 3 H2O <=> 7,8-Dihydroneopterin + 3 Orthophosphate (R04620, EC 3.1.3.1). Catalysed by alkaline phosphatase: AYM39_16840; alkaline phosphatase D: AYM39_17660.
  7,8-Dihydroneopterin => 6-(Hydroxymethyl)-7,8-dihydropterin. 7,8-Dihydroneopterin <=> Glycolaldehyde + 6-(Hydroxymethyl)-7,8-dihydropterin (R03504, EC 4.1.2.25). Catalysed by 7,8-dihydroneopterin aldolase/epimerase/oxygenase: AYM39_02785.
  6-(Hydroxymethyl)-7,8-dihydropterin => 6-Hydroxymethyl-7,8-dihydropterin diphosphate. ATP + 6-(Hydroxymethyl)-7,8-dihydropterin <=> AMP + 6-Hydroxymethyl-7,8-dihydropterin diphosphate (R03503, EC 2.7.6.3). Catalysed by 2-amino-4-hydroxy-6-hydroxymethyldihydropteridine diphosphokinase: AYM39_20555.
  GTP => (8S)-3',8-Cyclo-7,8-dihydroguanosine 5'-triphosphate. GTP + S-Adenosyl-L-methionine + Reduced acceptor <=> (8S)-3',8-Cyclo-7,8-dihydroguanosine 5'-triphosphate + 5'-Deoxyadenosine + L-Methionine + Acceptor (R09394, EC 4.1.99.22). Catalysed by GTP 3',8-cyclase: AYM39_02280.
  (8S)-3',8-Cyclo-7,8-dihydroguanosine 5'-triphosphate => Precursor Z. (8S)-3',8-Cyclo-7,8-dihydroguanosine 5'-triphosphate + H2O <=> Precursor Z + Diphosphate (R11372, EC 4.6.1.17). Catalysed by cyclic pyranopterin monophosphate synthase: moaC (AYM39_02015).
  7,8-Dihydroneopterin => 7,8-Dihydroxanthopterin. 7,8-Dihydroneopterin + Oxygen <=> 7,8-Dihydroxanthopterin + Formate + Glycolaldehyde (R11037, EC 1.13.11.81). Catalysed by 7,8-dihydroneopterin aldolase/epimerase/oxygenase: AYM39_02785.
  7,8-Dihydroneopterin <=> 7,8-Dihydromonapterin (R11073, EC 5.1.99.8). Catalysed by 7,8-dihydroneopterin aldolase/epimerase/oxygenase: AYM39_02785.
  4a-Hydroxytetrahydrobiopterin => Dihydrobiopterin. 4a-Hydroxytetrahydrobiopterin <=> Dihydrobiopterin + H2O (R04734, EC 4.2.1.96). Catalysed by 4a-hydroxytetrahydrobiopterin dehydratase: AYM39_03095.
  Chorismate => 4-Amino-4-deoxychorismate. Chorismate + L-Glutamine <=> 4-Amino-4-deoxychorismate + L-Glutamate (R01716, EC 2.6.1.85). Catalysed by para-aminobenzoate synthetase component I: pabB (AYM39_08575).
  7,8-Dihydromethanopterin => 5,6,7,8-Tetrahydromethanopterin. 5,6,7,8-Tetrahydromethanopterin + Acceptor <=> 7,8-Dihydromethanopterin + Reduced acceptor (R10802, EC 1.5.99.15). Catalysed by dihydromethanopterin reductase (acceptor): AYM39_08130.

Modules complete in this genome:
  PreQ1 biosynthesis, GTP => 7-Aminomethyl-7-deazaguanine (M00988)
